One subsystem of SRR9205686.asm1 (Gibbons-Lab/2021_microbiome_course_data), a genome-scale metabolic model of an organism or community that the file does not name: 46 reactions and 17 genes.
The model file names no subsystems; reactions are grouped by the subsystem or pathway that their identifiers have in BiGG, VMH, KEGG or MetaCyc, so a group may be only a fragment of its pathway.

- AMP + Inorganic triphosphate <=> ADP + Diphosphate in the cytosol. Adenylate kinase (Inorganic triphosphate) (EC 2.7.4.3), encoded by k141_21_262. MetaNetX MNXR95451.
- AMP + Inorganic triphosphate <=> ADP + Diphosphate in the cytosol. Adenylate kinase (Inorganic triphosphate), encoded by k141_21_262.
- 5-amino-1-(5-phospho-D-ribosyl)imidazole + ATP + Bicarbonate => 5-amino-1-(5-phospho-D-ribosyl)imidazole-4-carboxylate + ADP + H+ + Phosphate in the cytosol. NCAIR synthetase and NCAIR mutase, encoded by k141_70_91.
- L-Aspartate + Carbamoyl phosphate => N-Carbamoyl-L-aspartate + H+ + Phosphate in the cytosol. Aspartate carbamoyltransferase, encoded by k141_9_157.
- ATP + Pyridoxamine => ADP + Pyridoxamine 5'-phosphate + H+ in the cytosol. ATP pyridoxal 5'-phosphotransferase, encoded by k141_9_65.
- Cytidine + DTTP <=> CMP + DTDP + H+ in the cytosol. DTTP cytidine 5'-phosphotransferase, encoded by k141_22_87.
- CMP + H2O + H+ => Ammonium + UMP in the cytosol. CMP deaminase (EC 3.5.4.12), encoded by k141_21_113 or k141_22_31. MetaNetX MNXR96803.
- ATP + Ammonium + UTP => ADP + CTP + 2 H+ + Phosphate in the cytosol. CTP synthase  NH3 (EC 6.3.4.2), encoded by k141_63_204. Rhea 16597, 16598; KEGG R00571; MetaNetX MNXR96944.
- ATP + Cytidine => ADP + CMP + H+ in the cytosol. Cytidine kinase (ATP), encoded by k141_22_87.
- Cytidine + GTP => CMP + GDP + H+ in the cytosol. Cytidine kinase (GTP), encoded by k141_22_87.
- Cytidine + DGTP <=> CMP + DGDP + H+ in the cytosol. Cytidylate kinase (dCMP,dGTP), encoded by k141_22_87.
- Cytidine + DATP => CMP + DADP + H+ in the cytosol. DATP cytidine 5'-phosphotransferase, encoded by k141_22_87.
- DATP + Uridine => DADP + UMP + H+ in the cytosol. DATP uridine 5'-phosphotransferase, encoded by k141_22_87.
- Cytidine + DCTP => CMP + DCDP + H+ in the cytosol. DCTP cytidine 5'-phosphotransferase, encoded by k141_22_87.
- DGTP + Uridine => DGDP + UMP + H+ in the cytosol. DGTP uridine 5'-phosphotransferase, encoded by k141_22_87.
- (S)-Dihydroorotate + NAD+ => H+ + NADH + Orotate in the cytosol. Dihydoorotic acid dehydrogenase NAD, encoded by k141_63_55 and k141_63_56.
- DTTP + Uridine => DTDP + UMP + H+ in the cytosol. DTTP uridine 5'-phosphotransferase, encoded by k141_22_87.
- Cytidine + DUTP => CMP + DUDP + H+ in the cytosol. DUTP cytidine 5'-phosphotransferase, encoded by k141_22_87.
- DUTP + Uridine => DUDP + UMP + H+ in the cytosol. DUTP uridine 5'-phosphotransferase, encoded by k141_22_87.
- ATP + L-Glutamate + TRNA (Glu) => AMP + L-Glutamyl-tRNA(Glu) + Diphosphate in the cytosol. Glutamyl-tRNA synthetase, encoded by k141_75_177.
- 5-Methylcytosine + H2O + H+ => Ammonium + Thymine in the cytosol. 5-Methylcytosine aminohydrolase (EC 3.5.4.1), encoded by k141_56_120. Rhea 30759, 30760; KEGG R01411; MetaNetX MNXR101425.
- DITP(4-) + H2O => DIMP C10H12N4O7P + Diphosphate + H+ in the cytosol. Nucleoside triphosphate pyrophosphorylase (ditp), encoded by k141_8_13.
- H2O + XTP => Diphosphate + Xanthosine 5'-phosphate + H+ in the cytosol. Nucleoside triphosphate pyrophosphorylase (xtp), encoded by k141_8_13.
- DGTP + H2O => DGMP + Diphosphate + H+ in the cytosol. Nucleoside triphosphate pyrophosphorylase (dgtp), encoded by k141_8_13.
- GTP + H2O => GMP + Diphosphate + H+ in the cytosol. Nucleoside triphosphate pyrophosphorylase (gtp), encoded by k141_8_13.
- H2O + UTP => Diphosphate + UMP + H+ in the cytosol. Nucleoside triphosphate pyrophosphorylase (utp), encoded by k141_8_13.
- H2O + ITP => IMP + Diphosphate + H+ in the cytosol. Nucleoside triphosphate pyrophosphorylase (itp), encoded by k141_8_13.
- Adenosine + Phosphate <=> Adenine + Alpha-D-Ribose 1-phosphate in the cytosol. Purine-nucleoside phosphorylase (Adenosine), encoded by k141_47_13.
- Deoxyadenosine + Phosphate <=> 2-Deoxy-D-ribose 1-phosphate + Adenine in the cytosol. Purine-nucleoside phosphorylase (Deoxyadenosine), encoded by k141_47_13.
- Deoxyuridine + Phosphate <=> 2-Deoxy-D-ribose 1-phosphate + Uracil in the cytosol. Deoxyuridine phosphorylase, encoded by k141_47_13.
- Deoxyguanosine + Phosphate <=> 2-Deoxy-D-ribose 1-phosphate + Guanine in the cytosol. Purine-nucleoside phosphorylase (Deoxyguanosine), encoded by k141_47_13.
- Deoxyinosine + Phosphate <=> 2-Deoxy-D-ribose 1-phosphate + Hypoxanthine in the cytosol. Purine-nucleoside phosphorylase (Deoxyinosine), encoded by k141_47_13.
- Inosine + Phosphate <=> Hypoxanthine + Alpha-D-Ribose 1-phosphate in the cytosol. Purine-nucleoside phosphorylase (Inosine), encoded by k141_47_13.
- Phosphate + Xanthosine <=> Alpha-D-Ribose 1-phosphate + Xanthine in the cytosol. Purine-nucleoside phosphorylase (Xanthosine), encoded by k141_47_13.
- Cytidine + Phosphate <=> Cytosine + Alpha-D-Ribose 1-phosphate in the cytosol. Pyrimidine-nucleoside phosphorylase (cytosine), no gene assigned.
- Guanosine + Phosphate => Guanine + Alpha-D-Ribose 1-phosphate in the cytosol. Purine-nucleoside phosphorylase (Guanosine), encoded by k141_47_13.
- ATP + Thymidine => ADP + DTMP + H+ in the cytosol. Thymidine kinase (ATP:thymidine), encoded by k141_56_56.
- Cytidine + UTP => CMP + UDP + H+ in the cytosol. UTP cytidine 5'-phosphotransferase, encoded by k141_22_87.
- DCTP + Uridine => DCDP + UMP + H+ in the cytosol. DCTP uridine 5'-phosphotransferase, encoded by k141_22_87.
- Uridine + UTP => UDP + UMP + H+ in the cytosol. UTP uridine 5'-phosphotransferase, encoded by k141_22_87.
- ATP + Uridine => ADP + UMP + H+ in the cytosol. Uridine kinase (ATP:Uridine), encoded by k141_22_87.
- GTP + Uridine => GDP + UMP + H+ in the cytosol. Uridine kinase (GTP:Uridine), encoded by k141_22_87.
- ITP + Uridine => IDP + UMP + H+ in the cytosol. Uridine kinase (ITP:Uridine), encoded by k141_22_87.
- Cytidine + ITP => CMP + IDP + H+ in the cytosol. ITP cytidine 5'-phosphotransferase, encoded by k141_24_71.
- ATP + Deoxyuridine => ADP + DUMP + H+ in the cytosol. Deoxyuridine kinase (ATP:Deoxyuridine), encoded by k141_56_56.
- DUMP + H2O => Deoxyuridine + Phosphate in the cytosol. 5'-nucleotidase (dUMP), encoded by k141_56_3 or k141_56_56.

Subsystem: Nucleotide Metabolism